# Chloroalkane and chloroalkene degradation - Phaeobacter inhibens 2.10
KEGG pathway pgl00625
Organism: Phaeobacter inhibens 2.10 (Prokaryotes > Bacteria > Alphaproteobacteria > Phaeobacter)
The steps and any description are KEGG's general ones. This genome's genes are matched to them by orthology.
Class: Metabolism > Xenobiotics biodegradation and metabolism

[Reactions]
* Chloroacetaldehyde => Chloroacetic acid. Chloroacetaldehyde + NAD+ + H2O <=> Chloroacetic acid + NADH + H+ (R05286, EC 1.2.1.3). Catalysed by aldehyde dehydrogenase (NAD+): betB (PGA2_239p0230), PGA2_239p1560, PGA2_95p210, PGA2_c00580, PGA2_c31070, PGA2_c31290.
* Chloroacetic acid => Glycolate. Chloroacetic acid + H2O <=> Glycolate + Hydrochloric acid (R05287, EC 3.8.1.2). Catalysed by 2-haloacid dehalogenase: PGA2_c04160.
* trans-3-Chloro-2-propene-1-ol => trans-3-Chloroallyl aldehyde. trans-3-Chloro-2-propene-1-ol + NAD+ <=> trans-3-Chloroallyl aldehyde + NADH + H+ (R05233, EC 1.1.1.1). Catalysed by S-(hydroxymethyl)glutathione dehydrogenase / alcohol dehydrogenase: frmA (PGA2_c02100).
* trans-3-Chloroallyl aldehyde => trans-3-Chloroacrylic acid. trans-3-Chloroallyl aldehyde + H2O <=> trans-3-Chloroacrylic acid + 2 H+ (R05237, EC 1.2.1.3). Catalysed by aldehyde dehydrogenase (NAD+): betB, PGA2_239p1560, PGA2_95p210, PGA2_c00580, PGA2_c31070, PGA2_c31290.
* cis-3-Chloro-2-propene-1-ol => cis-3-Chloroallyl aldehyde. cis-3-Chloro-2-propene-1-ol + NAD+ <=> cis-3-Chloroallyl aldehyde + NADH + H+ (R05234, EC 1.1.1.1). Catalysed by S-(hydroxymethyl)glutathione dehydrogenase / alcohol dehydrogenase: frmA.
* cis-3-Chloroallyl aldehyde => cis-3-Chloroacrylic acid. cis-3-Chloroallyl aldehyde + H2O <=> cis-3-Chloroacrylic acid + 2 H+ (R05238, EC 1.2.1.3). Catalysed by aldehyde dehydrogenase (NAD+): betB, PGA2_239p1560, PGA2_95p210, PGA2_c00580, PGA2_c31070, PGA2_c31290.
